blankName (saracardoso/Metabolic_Models): Tyrosine metabolism
Organism: Homo sapiens
53 reactions and 40 genes.

reaction | equation | compartment | EC | gene rule | PMID
MAR04681 | H+ + phenylalanine → CO2 + phenethylamine | cytosol | 4.1.1.28 | DDC | -
MAR04682 | H2O + O2 + phenethylamine → H+ + H2O2 + NH3 + phenylacetaldehyde | cytosol | 1.4.3.4, 1.4.3.21 | AOC1 or MAOB or AOC3 or AOC2 or MAOA | - Closed in the default model.
MAR04683 | H2O + NAD+ + phenylacetaldehyde → 2 H+ + NADH + phenylacetate | cytosol | 1.2.1.5, 1.2.1.39 | ALDH3B1 or ALDH3A1 or ALDH3B2 or ALDH1A3 | 15230339 Closed in the default model.
MAR04686 | 2 H+ + NADPH + phenylacetate → H2O + NADP+ + phenylacetaldehyde | cytosol | 1.2.1.5 | ALDH3B1 or ALDH3A1 or ALDH3B2 or ALDH1A3 | 17379813, 18621017 Closed in the default model.
MAR11224: Formation of Tyraminium | H+ + NADPH + O2 + phenethylamine → H2O + NADP+ + tyramine | cytosol | - | - | 23683503
MAR08535 | PAPS + tyramine → H+ + PAP + tyramine-O-sulfate | cytosol | 2.8.2.1 | SULT1A1 or SULT1A2 or SULT1A4 or SULT1A3 | - Closed in the default model.
MAR11225: Formation of Dopamine | H+ + NADPH + O2 + tyramine → dopamine + H2O + NADP+ | cytosol | - | - | 23683503
MAR07689 | dopamine + PAPS → dopamine-3-O-sulfate + H+ + PAP | cytosol | 2.8.2.1 | SULT1A1 or SULT1A2 or SULT1A4 or SULT1A3 | -
MAR12001: Dopamine 4-O-Sulfotransferase | dopamine + PAPS → H+ + PAP + Dopamine 4-O-Sulphate | cytosol | 2.8.2.1 | SULT1A1 or SULT1A3 | 23683503
MAR12002: Dopamine 4-O-Glucuronidation | dopamine + UDP-glucuronate → H+ + UDP + Dopamine-4-O-Glucuronide | cytosol | 2.4.1.17 | (CHPF and CHSY1) or CSGALNACT1 or CSGALNACT2 or CHSY3 | 19116261
MAR12003: Dopamine 3-O-Glucuronidation | dopamine + UDP-glucuronate → H+ + UDP + Dopamine-3-O-Glucuronide | cytosol | 2.4.1.17 | (CHPF and CHSY1) or CSGALNACT1 or CSGALNACT2 or CHSY3 | 23683503
MAR12004: Tyrosinase: Dopamine Oxidation | 2 dopamine + O2 → 2 dopamine-O-quinone + 2 H2O | cytosol | 1.14.18.1 | TYR | 10563835
MAR12018: Dopamine-O-Quinone Cysteine Addition | cysteine + dopamine-O-quinone → 5-S-Cysteinyldopamine | cytosol | - | - | 9952424 Closed in the default model.
MAR04702 | homogentisate + NADPH + O2 → CO2 + gentisate aldehyde + H2O + NADP+ | cytosol | 4.1.1.- | - | -
MAR04703 | gentisate aldehyde + H2O + NAD+ → 2,5-dihydroxybenzoate + 2 H+ + NADH | cytosol | 1.2.1.29 | AOX1 | 11569919, 16143537
MAR04704 | gentisate aldehyde + H2O + O2 → 2,5-dihydroxybenzoate + H+ + H2O2 | cytosol | 1.2.3.1 | AOX1 | 11569919, 16143537
MAR07701 | H+ + NADPH + O2 → H2O2 + NADP+ | cytosol | 1.11.1.-, 1.6.3.1 | DUOX1 or DUOX2 | - Closed in the default model.
MAR08094 | noradrenaline + PAPS → H+ + norepinephrine sulfate + PAP | cytosol | - | SULT1A3 | -
MAR08529 | H2O + methylamine + O2 → formaldehyde + H+ + H2O2 + NH3 | cytosol | 1.4.3.6, 1.4.3.21, 1.4.3.22 | AOC1 or AOC3 or AOC2 | - Closed in the default model.
MAR03935 | formaldehyde + GSH ⇌ hydroxymethylglutathione | cytosol | 4.4.1.22 | HMGCL | -
MAR08530 | formaldehyde + GSH + NAD+ → formylglutathione + H+ + NADH | cytosol | 1.1.1.1 | ADHFE1 or ADH6 or ADH1A or ADH7 or ADH1B or ADH5 or ADH4 or ADH1C | - Closed in the default model.
MAR08534 | PAPS + triiodothyronine → 3,5,3-triiodothyronine-4-sulfate + H+ + PAP | cytosol | 2.8.2.1 | SULT1A1 or SULT1A2 or SULT1A4 or SULT1A3 | - Closed in the default model.
MAR08537 | O2 + tetrahydrobiopterin + tyrosine → 4alpha-hydroxytetrahydrobiopterin + L-dopa | cytosol | 1.14.16.2 | TH | - Closed in the default model.
MAR08542 | 2 L-dopa + O2 → 2 H2O + 2 L-dopaquinone | cytosol | 1.14.18.1 | TYR | -
MAR08541 | O2 + 2 tyrosine → 2 L-dopa | cytosol | 1.14.18.1 | TYR | - Closed in the default model.
MAR01515: Methylamine Oxidase | H2O + methylamine + O2 → formaldehyde + H2O2 + NH4+ | cytosol | 1.4.3.6 | AOC1 or AOC3 or AOC2 | 11136547, 14715500, 9131641 Closed in the default model.
MAR11458: Acetylation of Tyrosine | acetyl-CoA + tyrosine → CoA + H+ + N-Acetyl-Tyrosine | mitochondria | 2.3.1.1 | - | 7705801, 2507878, 11005799 Closed in the default model.
MAR11462: Alternative Route for Formation of Succinylacetone, from Fumarylacetoacetate | fumarylacetoacetate + H+ + NADH → NAD+ + Succinyl-Acetoacetate | cytosol | - | - | 270706, 8790725, 12052898, 16448836, 7246125, 8776026
MAR11464: Alternative Route for Formation of Succinylacetone, from Succinyl-Acetoacetate | H+ + Succinyl-Acetoacetate → CO2 + Succinylacetone | cytosol | - | - | 270706, 8790725, 12052898, 16448836, 7246125, 8776026
MAR11463: Alternative Route for Formation of Succinylacetone, from Maleylacetoacetate | 4-maleylacetoacetate + H+ + NADH → NAD+ + Succinyl-Acetoacetate | cytosol | - | - | 270706, 8790725, 12052898, 16448836, 7246125, 8776026 Closed in the default model.
MAR11467: Formation of Vanilpyruvic Acid from Vanilalanine | 3-O-methyldopa + AKG → glutamate + Vanilpyruvic Acid | cytosol | 2.6.1.2 | GPT2 or GPT | - Closed in the default model.
MAR11468: Formation of Vanil-Lactate | H+ + NADH + Vanilpyruvic Acid → NAD+ + Vanil-Lactate | cytosol | - | - | - Closed in the default model.
MAR11470: Acetylation of 3-Methoxy-Tyrosine | acetyl-CoA + 3-O-methyldopa → CoA + H+ + N-Acetylvanilalanine | mitochondria | - | - | - Closed in the default model.
MAR12005: 3, 4-Dihydroxyphenylethanol:NADP+ Reductase | 3,4-dihydroxyphenylacetaldehyde + H+ + NADPH → NADP+ + 3,4-Dihydroxyphenylethanol | cytosol | 1.1.1.2 | AKR1A1 | 10797558
MAR12014: Gamma-Glutamyltransferase | H2O + 5-S-glutathionyl-L-dopa ⇌ glutamate + 5-S-Cysteinylglycine Dopa | extracellular | 2.3.2.2 | GGT5 | 9195564
MAR12015: Cysteinylglycine Dipeptidase | H2O + 5-S-Cysteinylglycine Dopa → glycine + 5-S-cysteinyldopa | extracellular | - | - | 9195564 Closed in the default model.
MAR04685 | H2O + NAD+ + phenylacetaldehyde → 2 H+ + NADH + phenylacetate | mitochondria | 1.2.1.5, 1.2.1.39 | ALDH3B1 or ALDH3A1 or ALDH3B2 or ALDH1A3 | 15230339 Closed in the default model.
MAR04687 | 2 H+ + NADPH + phenylacetate → H2O + NADP+ + phenylacetaldehyde | mitochondria | 1.2.1.5 | ALDH3B1 or ALDH3A1 or ALDH3B2 or ALDH1A3 | 17379813, 18621017 Closed in the default model.
MAR06988 | 2 H+ + H2O2 + 2 iodide → 2 H2O + iodine | cytosol | 1.11.1.8 | TPO | -
MAR08543 | 3-iodo-L-tyrosine + iodine → 3,5-diiodo-L-tyrosine + H+ + iodide | cytosol | 1.11.1.8 | TPO | -
MAR08544 | iodine + tyrosine → 3-iodo-L-tyrosine + H+ + iodide | cytosol | 1.11.1.8 | TPO | -
MAR08533 | 2 2-carboxy-2,3-dihydro-5,6-dihydroxyindole + O2 → 2 H2O + 2 L-dopachrome | cytosol | 1.14.18.1 | TYR | - Closed in the default model.
MAR09733 | H+ + L-dopachrome → CO2 + 5,6-dihydroxyindole | cytosol | - | - | - Closed in the default model.
MAR09734 | O2 + 2 5,6-dihydroxyindole → 2 H2O + 2 indole-5,6-quinone | cytosol | 1.14.18.1 | TYR | - Closed in the default model.
MAR08540 | 5,6-dihydroxyindole-2-carboxylate + O2 + indole-5,6-quinone → H2O + eumelanin | cytosol | - | - | - Closed in the default model.
MAR03599: RE3198C | H+ + L-dopachrome + NADH → 2-carboxy-2,3-dihydro-5,6-dihydroxyindole + NAD+ | cytosol | - | - | 11744399 Closed in the default model.
MAR12012: L-Dopachrome Decarboxylation | H+ + L-dopachrome → CO2 + dopaminochrome | cytosol | - | - | 23683503 Closed in the default model.
MAR12022: 2, 3-Dihydro-1H-Indole-5, 6-Dione Tautomerization | 2,3-Dihydro-1H-Indole-5,6-Dione ⇌ dopaminochrome | cytosol | - | - | -
MAR12024: Tyrosinase: 5, 6-Dihydroxyindole Oxygen Oxidoreductase | 2 dopaminochrome + O2 → 2 H2O + 2 indole-5,6-quinone | cytosol | 1.14.18.1 | TYR | 24548101 Closed in the default model.
MAR12019: Leukoaminochrome Autoxidation | leukoaminochrome + O2 → H2O2 + 2,3-Dihydro-1H-Indole-5,6-Dione | cytosol | - | - | 22966478 Closed in the default model.
MAR12020: Dt-Diaphorase: NADP Quinone Oxireductase | H+ + NADPH + 2,3-Dihydro-1H-Indole-5,6-Dione → leukoaminochrome + NADP+ | cytosol | - | NQO1 | 22966478
MAR12021: Dt-Diaphorase: NAD Quinone Oxireductase | H+ + NADH + 2,3-Dihydro-1H-Indole-5,6-Dione → leukoaminochrome + NAD+ | cytosol | - | NQO1 | 22966478
MAR12023: 2, 3-Dihydro-1H-Indole-5, 6-Dione Glutathione Conjugation | GSH + 2,3-Dihydro-1H-Indole-5,6-Dione ⇌ 4-S-Glutathionyl-5,6-Dihydroxyindoline | cytosol | 2.5.1.18 | GSTM2 | 24548101